A KEGG organism pathway
Organism: Bacillus thuringiensis serovar thuringiensis IS5056 (Prokaryotes > Bacteria > Bacilli > Bacillus)
The steps and any description are KEGG's general ones. This genome's genes are matched to them by orthology.

Reaction sequence 1:
1) Pyruvate + Thiamin diphosphate => 2-(alpha-Hydroxyethyl)thiamine diphosphate. Pyruvate + Thiamin diphosphate <=> 2-(alpha-Hydroxyethyl)thiamine diphosphate + CO2 (R00014, EC 1.2.4.1). Catalysed by pyruvate dehydrogenase E1 component subunit alpha: H175_ch4040; pyruvate dehydrogenase E1 component subunit beta: H175_ch4039.
2) 2-(alpha-Hydroxyethyl)thiamine diphosphate + Enzyme N6-(lipoyl)lysine <=> [Dihydrolipoyllysine-residue acetyltransferase] S-acetyldihydrolipoyllysine + Thiamin diphosphate (R03270, EC 1.2.4.1). Catalysed by pyruvate dehydrogenase E1 component subunit alpha: H175_ch4040; pyruvate dehydrogenase E1 component subunit beta: H175_ch4039.
3) [Dihydrolipoyllysine-residue acetyltransferase] S-acetyldihydrolipoyllysine <=> Acetyl-CoA + Enzyme N6-(dihydrolipoyl)lysine. Acetyl-CoA + Enzyme N6-(dihydrolipoyl)lysine <=> CoA + [Dihydrolipoyllysine-residue acetyltransferase] S-acetyldihydrolipoyllysine (R02569, EC 2.3.1.12). Catalysed by pyruvate dehydrogenase E2 component (dihydrolipoyllysine-residue acetyltransferase): H175_ch2815, H175_ch4038.
- Alternative to steps 1-3: Pyruvate => Acetyl-CoA. Pyruvate + CoA + NAD+ <=> Acetyl-CoA + CO2 + NADH + H+ (R00209, EC 1.2.1.104). Catalysed by pyruvate dehydrogenase E1 component subunit alpha: H175_ch4040; pyruvate dehydrogenase E1 component subunit beta: H175_ch4039; dihydrolipoyl dehydrogenase: H175_ch4245, H175_ch4037, H175_ch2814; pyruvate dehydrogenase E2 component (dihydrolipoyllysine-residue acetyltransferase): H175_ch2815, H175_ch4038. Alternatively: 2 Reduced ferredoxin + Acetyl-CoA + CO2 + 2 H+ <=> 2 Oxidized ferredoxin + Pyruvate + CoA (R01196, EC 1.2.7.11). Catalysed by 2-oxoglutarate/2-oxoacid ferredoxin oxidoreductase subunit alpha: H175_ch3777; 2-oxoglutarate/2-oxoacid ferredoxin oxidoreductase subunit beta: H175_ch3776.
4) Enzyme N6-(dihydrolipoyl)lysine <=> Enzyme N6-(lipoyl)lysine. Enzyme N6-(dihydrolipoyl)lysine + NAD+ <=> Enzyme N6-(lipoyl)lysine + NADH + H+ (R07618, EC 1.8.1.4). Catalysed by dihydrolipoyl dehydrogenase: H175_ch4245, H175_ch4037, H175_ch2814.

Reaction sequence 2:
1) Acetyl-CoA <=> Acetyl phosphate. Acetyl-CoA + Orthophosphate <=> CoA + Acetyl phosphate (R00230, EC 2.3.1.8). Catalysed by phosphate acetyltransferase: H175_ch5518.
2) Acetyl phosphate <=> Acetate. ATP + Acetate <=> ADP + Acetyl phosphate (R00315, EC 2.7.2.1). Catalysed by acetate kinase: H175_ch4734.

Further reactions:
- Oxaloacetate <=> (S)-Malate. (S)-Malate + NAD+ <=> Oxaloacetate + NADH + H+ (R00342, EC 1.1.1.37). Catalysed by malate dehydrogenase: H175_ch4686.
- Phosphoenolpyruvate => Pyruvate. ATP + Pyruvate <=> ADP + Phosphoenolpyruvate (R00200, EC 2.7.1.40). Catalysed by pyruvate kinase: H175_ch3303, H175_ch4692.
- Pyruvate => Acetyl phosphate. Pyruvate + Orthophosphate + Oxygen <=> Acetyl phosphate + Hydrogen peroxide + CO2 (R00207, EC 1.2.3.3). Catalysed by pyruvate oxidase: H175_ch2325.
- Acetyl-CoA + Formate <=> Pyruvate. Acetyl-CoA + Formate <=> CoA + Pyruvate (R00212, EC 2.3.1.54). Catalysed by formate C-acetyltransferase: H175_ch0433.
- Acetate <=> Acetyl adenylate. ATP + Acetate <=> Diphosphate + Acetyl adenylate (R00316, EC 6.2.1.1). Catalysed by acetyl-CoA synthetase: H175_ch2515, H175_ch4742, H175_ch4760.
- Acetyl adenylate <=> Acetyl-CoA. Acetyl adenylate + CoA <=> AMP + Acetyl-CoA (R00236, EC 6.2.1.1). Catalysed by acetyl-CoA synthetase: H175_ch2515, H175_ch4742, H175_ch4760.
- Acetyl-CoA => Acetoacetyl-CoA. 2 Acetyl-CoA <=> CoA + Acetoacetyl-CoA (R00238, EC 2.3.1.9). Catalysed by acetyl-CoA C-acetyltransferase: H175_ch5473, H175_ch3632, H175_ch4095.
- Acetyl-CoA => (S)-Malate. (S)-Malate + CoA <=> Acetyl-CoA + H2O + Glyoxylate (R00472, EC 2.3.3.9). Catalysed by malate synthase: H175_ch1077.
- (S)-Malate <=> Pyruvate. (S)-Malate + NAD+ <=> Pyruvate + CO2 + NADH + H+ (R00214, EC 1.1.1.38). Catalysed by malate dehydrogenase (oxaloacetate-decarboxylating): H175_ch0504, H175_ch1698, H175_ch4697.
- Pyruvate => Oxaloacetate. ATP + Pyruvate + HCO3- <=> ADP + Orthophosphate + Oxaloacetate (R00344, EC 6.4.1.1). Catalysed by pyruvate carboxylase: H175_ch4015.
- Acetate <=> Acetyl-CoA. Succinyl-CoA + Acetate <=> Acetyl-CoA + Succinate (R10343, EC 2.8.3.18). Catalysed by succinyl-CoA:acetate CoA-transferase: H175_ch1749.
- Acetyl-CoA => Malonyl-CoA. ATP + Acetyl-CoA + HCO3- <=> ADP + Orthophosphate + Malonyl-CoA (R00742, EC 6.4.1.2). Catalysed by acetyl-CoA carboxylase, biotin carboxylase subunit: H175_ch2510, H175_ch4266; acetyl-CoA carboxylase carboxyl transferase subunit alpha: H175_ch3034, H175_ch4694; acetyl-CoA carboxylase carboxyl transferase subunit beta: H175_ch4695; acetyl-CoA carboxylase biotin carboxyl carrier protein: H175_ch2511, H175_ch4267.
- Acetyl-CoA => alpha-Isopropylmalate. alpha-Isopropylmalate + CoA <=> Acetyl-CoA + 3-Methyl-2-oxobutanoic acid + H2O (R01213, EC 2.3.3.13). Catalysed by 2-isopropylmalate synthase: H175_ch1346.
- (R)-Lactate => Pyruvate. (R)-Lactate + 2 Ferricytochrome c <=> Pyruvate + 2 Ferrocytochrome c + 2 H+ (R00197, EC 1.1.2.4). Catalysed by D-lactate dehydrogenase (cytochrome): H175_ch3497.
- Oxaloacetate <=> Phosphoenolpyruvate. ATP + Oxaloacetate <=> ADP + Phosphoenolpyruvate + CO2 (R00341, EC 4.1.1.49). Catalysed by phosphoenolpyruvate carboxykinase (ATP): H175_ch4867.
- Phosphoenolpyruvate => Pyruvate. Nucleoside triphosphate + Pyruvate <=> NDP + Phosphoenolpyruvate (R02320, EC 2.7.1.40). Catalysed by pyruvate kinase: H175_ch3303, H175_ch4692.
- (S)-Malate <=> Fumarate. (S)-Malate <=> Fumarate + H2O (R01082, EC 4.2.1.2). Catalysed by fumarate hydratase, class I: H175_ch0411; fumarate hydratase, class II: H175_ch1667.
- (S)-Malate <=> Oxaloacetate. (S)-Malate + FAD <=> Oxaloacetate + FADH2 (R01257, EC 1.1.5.4). Catalysed by malate dehydrogenase (quinone): H175_ch3010.
- (S)-Lactate <=> Pyruvate. (S)-Lactate + NAD+ <=> Pyruvate + NADH + H+ (R00703, EC 1.1.1.27). Catalysed by L-lactate dehydrogenase: H175_ch4980, H175_ch5140, H175_ch1901.
- Acetaldehyde <=> Acetyl-CoA. Acetaldehyde + CoA + NAD+ <=> Acetyl-CoA + NADH + H+ (R00228, EC 1.2.1.10). Catalysed by acetaldehyde dehydrogenase / alcohol dehydrogenase: Alcohol dehydrogenase (H175_ch4457).
- Acetaldehyde <=> Acetate. Acetaldehyde + NAD+ + H2O <=> Acetate + NADH + H+ (R00710, EC 1.2.1.3). Catalysed by aldehyde dehydrogenase (NAD+): H175_ch1230, H175_ch2874, H175_ch3556.
- Ethanol <=> Acetaldehyde. Ethanol + NAD+ <=> Acetaldehyde + NADH + H+ (R00754, EC 1.1.1.1). Catalysed by alcohol dehydrogenase: H175_ch2557; acetaldehyde dehydrogenase / alcohol dehydrogenase: Alcohol dehydrogenase; alcohol dehydrogenase, propanol-preferring: H175_ch2218.
- (R)-S-Lactoylglutathione => (R)-Lactate. (R)-S-Lactoylglutathione + H2O <=> Glutathione + (R)-Lactate (R01736, EC 3.1.2.6). Catalysed by hydroxyacylglutathione hydrolase: H175_328p088, H175_ch4348.
- Methylglyoxal <=> (S)-Lactaldehyde. (S)-Lactaldehyde + NADP+ <=> Methylglyoxal + NADPH + H+ (R02260, EC 1.1.1.283). Catalysed by methylglyoxal/glyoxal reductase: H175_ch4171, H175_ch0182, H175_ch5208.
- (R)-S-Lactoylglutathione <=> Methylglyoxal. (R)-S-Lactoylglutathione <=> Glutathione + Methylglyoxal (R02530, EC 4.4.1.5). Catalysed by lactoylglutathione lyase: H175_ch3321, H175_ch2085, H175_ch3046, H175_ch3189, H175_ch5333.

Other genes on the map:
- H175_ch4989: Glyoxylate reductase / Hydroxypyruvate reductase / 2-ketoaldonate reductase [K00090; EC 1.1.1.79, 1.1.1.81, 1.1.1.215]

Compounds on the reference map, across all species:
Pyruvate; Acetyl-CoA; Acetate; Oxaloacetate; Succinate; Formate; Thiamin diphosphate; Phosphoenolpyruvate; Malonyl-CoA; Acetaldehyde; Fumarate; (S)-Malate; (S)-Lactate; Acetyl phosphate; (R)-Lactate; Acetoacetyl-CoA; (S)-Lactaldehyde; Ethanol; Methylglyoxal; (R)-Lactaldehyde; (R)-2-Hydroxybutane-1,2,4-tricarboxylate; (R)-2-Ethylmalate; alpha-Isopropylmalate; Acetylenedicarboxylate; (R)-S-Lactoylglutathione; 2-Hydroxyethylenedicarboxylate; 2-(alpha-Hydroxyethyl)thiamine diphosphate; Acetyl adenylate; 2-Propylmalate; Enzyme N6-(lipoyl)lysine; Enzyme N6-(dihydrolipoyl)lysine; [Dihydrolipoyllysine-residue acetyltransferase] S-acetyldihydrolipoyllysine

The pathway described above: Pyruvate metabolism - Bacillus thuringiensis serovar thuringiensis IS5056
KEGG pathway btht00620
Class: Metabolism > Carbohydrate metabolism

Modules complete in this genome:
- Phosphate acetyltransferase-acetate kinase pathway, acetyl-CoA => acetate (M00579)
- Pyruvate oxidation, pyruvate => acetyl-CoA (M00307)

Related pathways:
- Glycolysis / Gluconeogenesis; Citrate cycle (TCA cycle); Fatty acid biosynthesis; Alanine, aspartate and glutamate metabolism; Glycine, serine and threonine metabolism; Valine, leucine and isoleucine biosynthesis; Lysine biosynthesis; Glyoxylate and dicarboxylate metabolism; Propanoate metabolism; Butanoate metabolism; Nicotinate and nicotinamide metabolism
